# Thiamine metabolism - Streptococcus pyogenes MGAS10750 (serotype M4)
KEGG pathway spi00730
Organism: Streptococcus pyogenes MGAS10750 (serotype M4) (Prokaryotes > Bacteria > Bacilli > Streptococcus)
Derived from the reference map by orthology, which does not show that the pathway is active here.
Class: Metabolism > Metabolism of cofactors and vitamins

## Reactions
* Adenylyl-[sulfur-carrier protein] => Thiocarboxy-[sulfur-carrier protein]. [Enzyme]-S-sulfanylcysteine + Adenylyl-[sulfur-carrier protein] + Reduced acceptor <=> AMP + Thiocarboxy-[sulfur-carrier protein] + [Enzyme]-cysteine + Acceptor (R07461, EC 2.8.1.4). Catalysed by tRNA uracil 4-sulfurtransferase: thiI (MGAS10750_Spy0719).
* Thiamin monophosphate => Thiamine. Thiamin monophosphate + H2O <=> Thiamine + Orthophosphate (R02135, EC 3.1.3.100). Catalysed by ribosome biogenesis GTPase / thiamine phosphate phosphatase: MGAS10750_Spy0218.
* Thiamine => Thiamin diphosphate. ATP + Thiamine <=> AMP + Thiamin diphosphate (R00619, EC 2.7.6.2). Catalysed by thiamine pyrophosphokinase: MGAS10750_Spy0220.
* Thiamin diphosphate => Thiamin monophosphate. Thiamin diphosphate + H2O <=> Thiamin monophosphate + Orthophosphate (R00615, EC 3.6.1.-). Catalysed by ribosome biogenesis GTPase / thiamine phosphate phosphatase: MGAS10750_Spy0218.
* Thiamin diphosphate => Thiamin triphosphate. Thiamin diphosphate + ADP <=> Thiamin triphosphate + AMP (R11319, EC 2.7.4.3). Catalysed by adenylate kinase: adk (MGAS10750_Spy0069).
* [Enzyme]-cysteine + L-Cysteine => [Enzyme]-S-sulfanylcysteine. [Enzyme]-cysteine + L-Cysteine <=> [Enzyme]-S-sulfanylcysteine + L-Alanine (R07460, EC 2.8.1.7). Catalysed by cysteine desulfurase: nifS2 (MGAS10750_Spy0995), nifS1 (MGAS10750_Spy0718).
